Path2Models BMID000000141353: Porphyrin and chlorophyll metabolism
Organism: Saccharomyces cerevisiae (strain ATCC 204508 / S288c)
18 reactions and 25 genes.
The model assigns no subsystems; reactions are grouped by the KEGG pathway of their KEGG reaction, so a group may be only a fragment of its pathway. Arrows are two-way because the pipeline did not curate directions.

- H(+) + glycine + succinyl-CoA(5-) ⇌ CoA + CO(2) + 5-aminolevulinate in the intracellular. succinyl-CoA:glycine C-succinyltransferase (decarboxylating) (EC 2.3.1.37), encoded by HEM1.
- H(+) + 2 H2O + porphobilinogen(1-) ⇌ 2 5-aminolevulinate in the intracellular. 5-aminolevulinate hydro-lyase (adding 5-aminolevulinate and cyclizing; porphobilinogen-forming) (EC 4.2.1.24), encoded by HEM2 or MetaCyc_YGL040C_MONOMER.
- 2 H(+) + dioxygen + coproporphyrinogen III(4-) ⇌ 2 CO(2) + 2 H2O + protoporphyrinogen(2-) in the intracellular. Coproporphyrinogen:oxygen oxidoreductase(decarboxylating) (EC 1.3.3.3), encoded by HEM13 or MetaCyc_YDR044W_MONOMER.
- 4 H(+) + uroporphyrinogen III(8-) ⇌ 4 CO(2) + coproporphyrinogen III(4-) in the intracellular. Uroporphyrinogen-III carboxy-lyase (EC 4.1.1.37), encoded by HEM12 or MetaCyc_YDR047W_MONOMER.
- 4 H(+) + uroporphyrinogen I ⇌ 4 CO(2) + coproporphyrinogen I in the intracellular. Uroporphyrinogen I carboxy-lyase (EC 4.1.1.37), encoded by HEM12 or MetaCyc_YDR047W_MONOMER.
- 2 CO(2) + 2 5'-deoxyadenosine + protoporphyrinogen(2-) + 2 L-methionine zwitterion ⇌ 2 S-adenosyl-L-methionine + coproporphyrinogen III(4-) in the intracellular. coproporphyrinogen-III:S-adenosyl-L-methionine oxidoreductase(decarboxylating) (EC 1.3.99.22), encoded by HEM13.
- H(+) + 2 S-adenosyl-L-homocysteine + dihydrosirohydrochlorin ⇌ 2 S-adenosyl-L-methionine + uroporphyrinogen III(8-) in the intracellular. S-adenosyl-L-methionine:uroporphyrin-III C-methyltransferase (EC 2.1.1.107), encoded by MET1.
- H2O + uroporphyrinogen III(8-) ⇌ preuroporphyrinogen(8-) in the intracellular. Hydroxymethylbilane hydro-lyase(cyclizing) (EC 4.2.1.75), encoded by HEM4.
- H2O + 4 porphobilinogen(1-) ⇌ 4 NH4(+) + preuroporphyrinogen(8-) in the intracellular. porphobilinogen:(4-[2-carboxyethyl]-3-[carboxymethyl]pyrrol-2-yl)methyltransferase (hydrolysing) (EC 2.5.1.61, 4.2.1.24, 4.3.1.8), encoded by HEM3.
- 3 hydrogen peroxide + Protoporphyrin ⇌ protoporphyrinogen(2-) + 3 dioxygen in the intracellular. protoporphyrinogen-IX:oxygen oxidoreductase (EC 1.3.3.4), encoded by HEM14 or MetaCyc_YER014W_MONOMER.
- Protoporphyrin + 3 Menaquinol ⇌ protoporphyrinogen(2-) + 3 Menaquinone in the intracellular. protoporphyrinogen IX:menaquinone oxidoreductase (EC 1.3.5.3), encoded by HEM14.
- holocytochrome c ⇌ heme b + Apocytochrome c in the intracellular. Cytochrome c apocytochrome-c-lyase (EC 4.4.1.17), encoded by CYC3 or CYT2.
- H2O + heme b + Farnesyl diphosphate ⇌ diphosphate(3-) + ferroheme o in the intracellular. protoheme IX farnesyltransferase (EC 2.5.1.-), encoded by COX10.
- ferroheme o ⇌ heme a in the intracellular. R07412, encoded by COX15.
- ATP + L-glutamate + tRNA(Glu) ⇌ diphosphate(3-) + AMP + L-glutamyl-tRNA(Glu) in the intracellular. L-glutamate:tRNA(Glu) ligase (AMP-forming) (EC 6.1.1.17, 6.1.1.24), encoded by GUS1 or MSE1 or MetaCyc_G3O_33449_MONOMER or MetaCyc_G3O_30716_MONOMER.
- 2 H(+) + heme b ⇌ Fe(2+) + Protoporphyrin in the intracellular. protoheme ferro-lyase (protoporphyrin-forming) (EC 4.99.1.1), encoded by HEM15 or MetaCyc_YOR176W_MONOMER.
- H(+) + 2 H(+) + siroheme ⇌ Fe(2+) + sirohydrochlorin in the intracellular. S-Adenosyl-L-methionine:uroporphyrin-III C-methyltransferase (EC 4.99.1.4), encoded by MET8 or MetaCyc_G3O_29150_MONOMER or MetaCyc_MONOMER3O_106.
- H(+) + NADH(2-) + sirohydrochlorin ⇌ NAD(+) + dihydrosirohydrochlorin in the intracellular. S-Adenosyl-L-methionine:uroporphyrin-III C-methyltransferase (EC 1.3.1.76, 2.1.1.107), encoded by MET8.

Genes: HEM1, HEM13, MetaCyc_YDR044W_MONOMER, CYC3, CYT2, COX10, HEM15, MetaCyc_YOR176W_MONOMER, HEM14, MetaCyc_YER014W_MONOMER, HEM12, MetaCyc_YDR047W_MONOMER, HEM4, MET1, HEM3, HEM2, MetaCyc_YGL040C_MONOMER, GUS1, MSE1, MetaCyc_G3O_33449_MONOMER, MetaCyc_G3O_30716_MONOMER, MET8, MetaCyc_G3O_29150_MONOMER, MetaCyc_MONOMER3O_106, COX15